One subsystem of YT_bin_37_pep (JianfengLiu1/Biohydrogen_GEMs_iMeta), a genome-scale metabolic model of an organism or community that the file does not name: 3 reactions.
The model file names no subsystems; reactions are grouped by the subsystem or pathway that their identifiers have in BiGG, VMH, KEGG or MetaCyc, so a group may be only a fragment of its pathway.

1. 4 Aminobenzoate mitochondrial transport via diffusion
   4-Aminobenzoate [cytosol] <=> 4-Aminobenzoate [extracellular space]
   MetaNetX MNXR94995

2. Succinate transport via diffusion
   Succinate [extracellular space] <=> Succinate [cytosol]
   MetaNetX MNXR104619

3. Thiamine transprot (passive - red blood cell)
   Thiamin [extracellular space] <=> Thiamin [cytosol]
   MetaNetX MNXR131128

Subsystem: Transport of unknown mechanism